Alanine and aspartate metabolism in Salmonella enterica subsp enterica serovar Agona str 53 F 08
Subsystem of AGORA2 Salmonella enterica subsp enterica serovar Agona str 53 F 08, a genome-scale metabolic model of Salmonella enterica subsp enterica serovar Agona str 53 F 08, version 2.01. It holds 12 reactions and 19 genes.

1. Alanine Racemase (ALAR), EC 5.1.1.1
   L-alanine <-> D-alanine  (cytosol)
   Genes: 1265676.3.2110.peg or 1265676.3.3488.peg

2. D-alanine--D-alanine ligase (EC 6.3.2.4) (ALAALA)
   2 D-alanine + ATP -> ADP + D-Alanyl-D-alanine + H+ + phosphate  (cytosol)

3. D-Amino acid dehydrogenase (DAAD), EC 1.4.99.1
   D-alanine + FAD + H2O -> FADH2 + Ammonium + Pyruvate  (cytosol)
   Genes: WP_001266935.1 or SA53_RS16365

4. N-Acetyl-L-Aspartate Amidohydrolase (NACASPAH), EC 3.5.1.15
   N-acetyl-L-aspartate(2-) + H2O -> Acetate + L-aspartate  (cytosol)
   Genes: SA53_RS19680

5. Argininosuccinate Synthase (ARGSS), EC 6.3.4.5
   L-aspartate + ATP + L-citrulline -> AMP + N(omega)-(L-Arginino)succinate + H+ + Diphosphate  (cytosol)
   Genes: 1265676.3.3715_23.peg

6. Argininosuccinate Lyase (ARGSL), EC 4.3.2.1
   N(omega)-(L-Arginino)succinate <-> L-arginine + Fumarate  (cytosol)
   Genes: 1265676.3.2920_25.peg or 1265676.3.3547_26.peg

7. Asparagine Synthase (Glutamine-Hydrolysing) (ASNS1), EC 6.3.5.4
   L-aspartate + ATP + L-glutamine + H2O -> AMP + L-asparagine + L-glutamate + H+ + Diphosphate  (cytosol)
   Genes: 1265676.3.223_11.peg

8. L Aspartate ammonia ligase ADP forming (ASPNH4L)
   L-aspartate + ATP + Ammonium <-> ADP + L-asparagine + H+ + phosphate  (cytosol)
   Genes: WP_000442833.1 or SA53_RS10755

9. L-Asparagine Amidohydrolase / Cyanoamino Acid Metabolism / Nitrogen Metabolism Ec:3.5.1.1 Ec:3.5.1.38 (r0127)
   L-asparagine + H2O -> L-aspartate + Ammonium  (cytosol)
   Genes: 1265676.3.1517_15.peg or 1265676.3.2852_16.peg or 1265676.3.826_15.peg

10. asparagine synthetase (ASNS2), EC 6.3.1.1
   L-aspartate + ATP + Ammonium -> AMP + L-asparagine + H+ + Diphosphate  (cytosol)
   Genes: 1265676.3.3924.peg

11. L-aspartase (ASPT), EC 4.3.1.1
   L-aspartate -> Fumarate + Ammonium  (cytosol)
   Genes: SA53_RS12130 or WP_000069440.1

12. Aspartate Transaminase (ASPTA), EC 2.6.1.1
   2-Oxoglutarate + L-aspartate <-> L-glutamate + Oxaloacetate  (cytosol)
   Genes: 1265676.3.2449.peg or 1265676.3.2729.peg